One subsystem of AGORA2 Salmonella enterica subsp enterica serovar Agona str 06 O 05, a genome-scale metabolic model of Salmonella enterica subsp enterica serovar Agona str 06 O 05, version 2.01: 17 reactions and 23 genes.

reaction | equation | compartment | EC | gene rule | PMID
5aizc decarboxylase | 5-amino-1-(5-phospho-D-ribosyl)imidazole-4-carboxylate + H+ => 5-amino-1-(5-phospho-D-ribosyl)imidazole + CO2 | cytosol | 4.1.1.21 | (SA06_RS15420 and SA06_RS15425) or SA06_RS15425 or SA06_RS15420 | -
5-Hydroxyisourate amidohydrolase | 5-Hydroxyisourate + H2O <=> 5-Hydroxy-2-oxo-4-ureido-2,5-dihydro-1H-imidazole-5-carboxylate + H+ | cytosol | - | SA06_RS19205 or WP_000126601.1 or WP_000459942.1 | -
Adenosine Deaminase | Adenosine + H2O + H+ => Inosine + Ammonium | cytosol | 3.5.4.4 | WP_000565565.1 or SA06_RS14195 | -
Purine-Nucleoside Phosphorylase (Inosine) | Inosine + phosphate <=> Hypoxanthine + alpha-D-Ribose 1-phosphate | cytosol | 2.4.2.1, 2.4.2.15 | SA06_RS23640 or SA06_RS17930 or (WP_001119748.1 or WP_000224864.1) | -
Purine-Nucleoside Phosphorylase (Deoxyinosine) | Deoxyinosine + phosphate <=> 2-Deoxy-D-ribose 1-phosphate + Hypoxanthine | cytosol | 2.4.2.1, 2.4.2.4 | SA06_RS23640 or SA06_RS17930 or (WP_001119748.1 or WP_000224864.1) | -
Purine-Nucleoside Phosphorylase (Deoxyadenosine) | 2-deoxyadenosine + phosphate <=> 2-Deoxy-D-ribose 1-phosphate + Adenine | cytosol | 2.4.2.1 | SA06_RS23640 or SA06_RS17930 or (WP_001119748.1 or WP_000224864.1) | -
Purine-Nucleoside Phosphorylase (Deoxyguanosine) | Deoxyguanosine + phosphate <=> 2-Deoxy-D-ribose 1-phosphate + Guanine | cytosol | 2.4.2.1, 2.4.2.4 | SA06_RS23640 or SA06_RS17930 or (WP_000224864.1 or WP_001119748.1) | -
Guanine Deaminase | Guanine + H2O + H+ => Ammonium + Xanthine | cytosol | 3.5.4.3 | SA06_RS14195 or WP_000565565.1 | -
Xanthine phosphoribosyltransferase, reversible | Diphosphate + Xanthosine 5-phosphate <=> 5-Phospho-alpha-D-ribose 1-diphosphate + Xanthine | cytosol | 2.4.2.22, 2.4.2.8 | SA06_RS26295 or SA06_RS25890 or WP_001292018.1 | -
Purine-Nucleoside Phosphorylase (Guanosine) | Guanosine + phosphate <=> Guanine + alpha-D-Ribose 1-phosphate | cytosol | 2.4.2.1, 2.4.2.15 | SA06_RS23640 or SA06_RS17930 or (WP_001119748.1 or WP_000224864.1) | -
Purine nucleoside:orthophosphate ribosyltransferase | Nebularine + phosphate <=> Purine + alpha-D-Ribose 1-phosphate | cytosol | - | WP_001119748.1 or WP_000224864.1 | -
adenosine hydrolase | Adenosine + H2O => Adenine + D-ribose | cytosol | 3.2.2.8 | SA06_RS24030 | -
allantoinase | Allantoin + H2O => allantoate + H+ | cytosol | 3.5.2.5 | SA06_RS15475 | -
Allantoate amidinohydrolase | allantoate + H2O <=> (-)-Ureidoglycolate + Urea | cytosol | 3.5.3.4 | WP_000195681.1 | -
ureidoglycolate dehydrogenase | NAD+ + (-)-Ureidoglycolate => H+ + NADH + Oxalureate | cytosol | 1.1.1.154 | (WP_000703929.1 or SA06_RS15450 or WP_000104231.1) or (WP_000703929.1 or SA06_RS15450 or WP_000104231.1) | -
(S)-urdglyc[c]:nad[c]P+ oxidoreductase | NADP+ + (-)-Ureidoglycolate <=> H+ + NADPH + Oxalureate | cytosol | 1.1.1.154 | (SA06_RS15450 or WP_000104231.1 or WP_000703929.1) or (SA06_RS15450 or WP_000104231.1 or WP_000703929.1) | -
5-Nucleotidase (IMP) | H2O + IMP => Inosine + phosphate | cytosol | 3.1.3.5, 3.1.3.99 | SA06_RS23945 or SA06_RS21820 or SA06_RS15615 | -

Genes: SA06_RS15420, SA06_RS15425, SA06_RS19205, WP_000126601.1, WP_000459942.1, WP_000565565.1, SA06_RS14195, SA06_RS24030, WP_000195681.1, SA06_RS15475, SA06_RS23945, SA06_RS21820, SA06_RS15615, WP_001119748.1, WP_000224864.1, SA06_RS23640, SA06_RS17930, WP_000703929.1, SA06_RS15450, WP_000104231.1, SA06_RS26295, SA06_RS25890, WP_001292018.1

Subsystem: Purine catabolism